Transport [c, e] in Saccharomyces cerevisiae S288C (part 2 of 3)
Subsystem of GECKO model of The Consensus Genome-Scale Metabolic Model of Yeast (SchubertP/DeleteriousGenes), a genome-scale metabolic model of Saccharomyces cerevisiae S288C. It holds 589 reactions and 118 genes.

230. glucose transport (iso5)
   D-glucose [extracellular] + 0.0243038 Low-affinity glucose transporter HXT3 [cytoplasm] => D-glucose [cytoplasm]
   Genes: HXT3
   Evidence: PMID 10618490

231. glucose transport (iso6)
   D-glucose [extracellular] + 0.477925 Probable metabolite transport protein YDR387C [cytoplasm] => D-glucose [cytoplasm]
   Genes: CIN10
   Evidence: PMID 10618490

232. glucose transport (iso7)
   D-glucose [extracellular] + 0.493644 Sugar transporter STL1 [cytoplasm] => D-glucose [cytoplasm]
   Genes: STL1
   Evidence: PMID 10618490

233. glucose transport (iso8)
   D-glucose [extracellular] + 0.487444 Hexose transporter HXT13 [cytoplasm] => D-glucose [cytoplasm]
   Genes: HXT13
   Evidence: PMID 10618490

234. glucose transport (iso9)
   D-glucose [extracellular] + 0.471344 Hexose transporter HXT10 [cytoplasm] => D-glucose [cytoplasm]
   Genes: HXT10
   Evidence: PMID 10618490

235. glucose transport (iso10)
   D-glucose [extracellular] + 0.496581 Low-affinity glucose transporter HXT4 [cytoplasm] => D-glucose [cytoplasm]
   Genes: HXT4
   Evidence: PMID 10618490

236. glucose transport (iso11)
   D-glucose [extracellular] + 0.491538 Low-affinity glucose transporter HXT1 [cytoplasm] => D-glucose [cytoplasm]
   Genes: HXT1
   Evidence: PMID 10618490

237. glucose transport (iso12)
   D-glucose [extracellular] + 0.0428976 Probable glucose transporter HXT5 [cytoplasm] => D-glucose [cytoplasm]
   Genes: HXT5
   Evidence: PMID 10618490

238. glucose transport (iso13)
   D-glucose [extracellular] + 0.493341 Hexose transporter HXT8 [cytoplasm] => D-glucose [cytoplasm]
   Genes: HXT8
   Evidence: PMID 10618490

239. glucose transport (iso14)
   D-glucose [extracellular] + 0.488407 Hexose transporter HXT9 [cytoplasm] => D-glucose [cytoplasm]
   Genes: HXT9
   Evidence: PMID 10618490

240. glucose transport (iso15)
   D-glucose [extracellular] + 0.488889 Hexose transporter HXT16 [cytoplasm] => D-glucose [cytoplasm]
   Genes: HXT16
   Evidence: PMID 10618490

241. glucose transport (iso16)
   D-glucose [extracellular] + 0.522587 Alpha-glucosides permease MPH3 [cytoplasm] => D-glucose [cytoplasm]
   Genes: MPH3
   Evidence: PMID 10618490

242. glucose transport (iso17)
   D-glucose [extracellular] + 0.494375 Galactose transporter [cytoplasm] => D-glucose [cytoplasm]
   Genes: GAL2
   Evidence: PMID 10618490

243. glucose transport (iso18)
   D-glucose [extracellular] + 0.464965 High-affinity glucose transporter HXT2 [cytoplasm] => D-glucose [cytoplasm]
   Genes: HXT2
   Evidence: PMID 10618490

244. glucose transport (iso19)
   D-glucose [extracellular] + 0.488174 Hexose transporter HXT17 [cytoplasm] => D-glucose [cytoplasm]
   Genes: HXT17
   Evidence: PMID 10618490

245. glucose transport (iso20)
   D-glucose [extracellular] + 0.487436 Hexose transporter HXT11 [cytoplasm] => D-glucose [cytoplasm]
   Genes: HXT11
   Evidence: PMID 10618490

246. L-glutamine transport (iso1)
   H+ [extracellular] + L-glutamine [extracellular] + 5.41344 General amino acid permease AGP1 [cytoplasm] => H+ [cytoplasm] + L-glutamine [cytoplasm]
   Genes: AGP1

247. L-glutamine transport (iso2)
   H+ [extracellular] + L-glutamine [extracellular] + 5.71857 High-affinity glutamine permease [cytoplasm] => H+ [cytoplasm] + L-glutamine [cytoplasm]
   Genes: GNP1

248. L-glutamine transport (iso3)
   H+ [extracellular] + L-glutamine [extracellular] + 5.10148 General amino-acid permease GAP1 [cytoplasm] => H+ [cytoplasm] + L-glutamine [cytoplasm]
   Genes: GAP1

249. L-glutamine transport (iso4)
   H+ [extracellular] + L-glutamine [extracellular] + 5.29114 Dicarboxylic amino acid permease [cytoplasm] => H+ [cytoplasm] + L-glutamine [cytoplasm]
   Genes: DIP5

250. L-glutamate transport (iso1)
   H+ [extracellular] + L-glutamate [extracellular] + 5.41344 General amino acid permease AGP1 [cytoplasm] => H+ [cytoplasm] + L-glutamate [cytoplasm]
   Genes: AGP1

251. L-glutamate transport (iso2)
   H+ [extracellular] + L-glutamate [extracellular] + 4.74375 General amino acid permease AGP3 [cytoplasm] => H+ [cytoplasm] + L-glutamate [cytoplasm]
   Genes: AGP3

252. L-glutamate transport (iso3)
   H+ [extracellular] + L-glutamate [extracellular] + 5.10148 General amino-acid permease GAP1 [cytoplasm] => H+ [cytoplasm] + L-glutamate [cytoplasm]
   Genes: GAP1

253. L-glutamate transport (iso4)
   H+ [extracellular] + L-glutamate [extracellular] + 5.29114 Dicarboxylic amino acid permease [cytoplasm] => H+ [cytoplasm] + L-glutamate [cytoplasm]
   Genes: DIP5

254. guanine transport (iso1)
   guanine [extracellular] + H+ [extracellular] + 4.52222 Purine-cytosine permease FCY2 [cytoplasm] => guanine [cytoplasm] + H+ [cytoplasm]
   Genes: FCY2

255. guanine transport (iso2)
   guanine [extracellular] + H+ [extracellular] + 4.51049 Purine-cytosine permease FCY21 [cytoplasm] => guanine [cytoplasm] + H+ [cytoplasm]
   Genes: FCY21

256. guanine transport (iso3)
   guanine [extracellular] + H+ [extracellular] + 4.45431 Purine-cytosine permease FCY22 [cytoplasm] => guanine [cytoplasm] + H+ [cytoplasm]
   Genes: FCY22

257. water diffusion (iso1)
   H2O [extracellular] + 0.000661383 Aquaporin-like protein 2 [cytoplasm] => H2O [cytoplasm]
   Genes: AQY2
   Evidence: PMID 9765289

258. water diffusion (iso2)
   H2O [extracellular] + 0.0012709 Aquaporin-1 [cytoplasm] => H2O [cytoplasm]
   Genes: AQY1
   Evidence: PMID 9765289

259. L-histidine transport (iso1)
   H+ [extracellular] + L-histidine [extracellular] + 5.3425 Valine/tyrosine/tryptophan amino-acid permease 1 [cytoplasm] => H+ [cytoplasm] + L-histidine [cytoplasm]
   Genes: TAT1

260. L-histidine transport (iso2)
   H+ [extracellular] + L-histidine [extracellular] + 5.12867 Histidine permease [cytoplasm] => H+ [cytoplasm] + L-histidine [cytoplasm]
   Genes: HIP1

261. L-histidine transport (iso3)
   H+ [extracellular] + L-histidine [extracellular] + 5.10148 General amino-acid permease GAP1 [cytoplasm] => H+ [cytoplasm] + L-histidine [cytoplasm]
   Genes: GAP1

262. L-isoleucine transport (iso1)
   H+ [extracellular] + L-isoleucine [extracellular] + 5.26566 Leu/Val/Ile amino-acid permease [cytoplasm] => H+ [cytoplasm] + L-isoleucine [cytoplasm]
   Genes: BAP2

263. L-isoleucine transport (iso2)
   H+ [extracellular] + L-isoleucine [extracellular] + 5.3425 Valine/tyrosine/tryptophan amino-acid permease 1 [cytoplasm] => H+ [cytoplasm] + L-isoleucine [cytoplasm]
   Genes: TAT1

264. L-isoleucine transport (iso3)
   H+ [extracellular] + L-isoleucine [extracellular] + 5.41344 General amino acid permease AGP1 [cytoplasm] => H+ [cytoplasm] + L-isoleucine [cytoplasm]
   Genes: AGP1

265. L-isoleucine transport (iso4)
   H+ [extracellular] + L-isoleucine [extracellular] + 5.23427 Valine amino-acid permease [cytoplasm] => H+ [cytoplasm] + L-isoleucine [cytoplasm]
   Genes: BAP3

266. L-isoleucine transport (iso5)
   H+ [extracellular] + L-isoleucine [extracellular] + 5.10148 General amino-acid permease GAP1 [cytoplasm] => H+ [cytoplasm] + L-isoleucine [cytoplasm]
   Genes: GAP1

267. inositol transport (iso1)
   H+ [extracellular] + myo-inositol [extracellular] + 4.93939 Myo-inositol transporter 1 [cytoplasm] => H+ [cytoplasm] + myo-inositol [cytoplasm]
   Genes: ITR1

268. inositol transport (iso2)
   H+ [extracellular] + myo-inositol [extracellular] + 5.18337 Myo-inositol transporter 2 [cytoplasm] => H+ [cytoplasm] + myo-inositol [cytoplasm]
   Genes: ITR2

269. L-leucine transport (iso1)
   H+ [extracellular] + L-leucine [extracellular] + 5.26566 Leu/Val/Ile amino-acid permease [cytoplasm] => H+ [cytoplasm] + L-leucine [cytoplasm]
   Genes: BAP2

270. L-leucine transport (iso2)
   H+ [extracellular] + L-leucine [extracellular] + 5.3425 Valine/tyrosine/tryptophan amino-acid permease 1 [cytoplasm] => H+ [cytoplasm] + L-leucine [cytoplasm]
   Genes: TAT1

271. L-leucine transport (iso3)
   H+ [extracellular] + L-leucine [extracellular] + 5.41344 General amino acid permease AGP1 [cytoplasm] => H+ [cytoplasm] + L-leucine [cytoplasm]
   Genes: AGP1

272. L-leucine transport (iso4)
   H+ [extracellular] + L-leucine [extracellular] + 5.23427 Valine amino-acid permease [cytoplasm] => H+ [cytoplasm] + L-leucine [cytoplasm]
   Genes: BAP3

273. L-leucine transport (iso5)
   H+ [extracellular] + L-leucine [extracellular] + 5.71857 High-affinity glutamine permease [cytoplasm] => H+ [cytoplasm] + L-leucine [cytoplasm]
   Genes: GNP1

274. L-leucine transport (iso6)
   H+ [extracellular] + L-leucine [extracellular] + 5.10148 General amino-acid permease GAP1 [cytoplasm] => H+ [cytoplasm] + L-leucine [cytoplasm]
   Genes: GAP1

275. L-lysine transport (iso1)
   H+ [extracellular] + L-lysine [extracellular] + 5.12867 Histidine permease [cytoplasm] => H+ [cytoplasm] + L-lysine [cytoplasm]
   Genes: HIP1

276. L-lysine transport (iso2)
   H+ [extracellular] + L-lysine [extracellular] + 5.10148 General amino-acid permease GAP1 [cytoplasm] => H+ [cytoplasm] + L-lysine [cytoplasm]
   Genes: GAP1

277. L-lysine transport (iso3)
   H+ [extracellular] + L-lysine [extracellular] + 5.2906 Lysine-specific permease [cytoplasm] => H+ [cytoplasm] + L-lysine [cytoplasm]
   Genes: LYP1

278. maltose transport (iso1)
   H+ [extracellular] + maltose [extracellular] + 5.30404 Maltose permease MAL31 [cytoplasm] => H+ [cytoplasm] + maltose [cytoplasm]
   Genes: MAL31
   Evidence: PMID 7483839

279. maltose transport (iso2)
   H+ [extracellular] + maltose [extracellular] + 5.29829 Alpha-glucosides permease MPH2 [cytoplasm] => H+ [cytoplasm] + maltose [cytoplasm]
   Genes: MPH2
   Evidence: PMID 7483839

280. maltose transport (iso3)
   H+ [extracellular] + maltose [extracellular] + 5.28205 General alpha-glucoside permease [cytoplasm] => H+ [cytoplasm] + maltose [cytoplasm]
   Genes: MAL11
   Evidence: PMID 7483839

281. maltose transport (iso4)
   H+ [extracellular] + maltose [extracellular] + 5.22587 Alpha-glucosides permease MPH3 [cytoplasm] => H+ [cytoplasm] + maltose [cytoplasm]
   Genes: MPH3
   Evidence: PMID 7483839

282. D-mannose transport (iso1)
   D-mannose [extracellular] + H+ [extracellular] + 4.88974 Hexose transporter HXT15 [cytoplasm] => D-mannose [cytoplasm] + H+ [cytoplasm]
   Genes: HXT15

283. D-mannose transport (iso2)
   D-mannose [extracellular] + H+ [extracellular] + 4.87451 High-affinity hexose transporter HXT7 [cytoplasm] => D-mannose [cytoplasm] + H+ [cytoplasm]
   Genes: HXT7

284. D-mannose transport (iso3)
   D-mannose [extracellular] + H+ [extracellular] + 4.87218 High-affinity hexose transporter HXT6 [cytoplasm] => D-mannose [cytoplasm] + H+ [cytoplasm]
   Genes: HXT6

285. D-mannose transport (iso4)
   D-mannose [extracellular] + H+ [extracellular] + 4.86076 Low-affinity glucose transporter HXT3 [cytoplasm] => D-mannose [cytoplasm] + H+ [cytoplasm]
   Genes: HXT3

286. D-mannose transport (iso5)
   D-mannose [extracellular] + H+ [extracellular] + 4.87444 Hexose transporter HXT13 [cytoplasm] => D-mannose [cytoplasm] + H+ [cytoplasm]
   Genes: HXT13

287. D-mannose transport (iso6)
   D-mannose [extracellular] + H+ [extracellular] + 4.71344 Hexose transporter HXT10 [cytoplasm] => D-mannose [cytoplasm] + H+ [cytoplasm]
   Genes: HXT10

288. D-mannose transport (iso7)
   D-mannose [extracellular] + H+ [extracellular] + 4.91538 Low-affinity glucose transporter HXT1 [cytoplasm] => D-mannose [cytoplasm] + H+ [cytoplasm]
   Genes: HXT1

289. D-mannose transport (iso8)
   D-mannose [extracellular] + H+ [extracellular] + 5.14771 Probable glucose transporter HXT5 [cytoplasm] => D-mannose [cytoplasm] + H+ [cytoplasm]
   Genes: HXT5

290. D-mannose transport (iso9)
   D-mannose [extracellular] + H+ [extracellular] + 4.93341 Hexose transporter HXT8 [cytoplasm] => D-mannose [cytoplasm] + H+ [cytoplasm]
   Genes: HXT8

291. D-mannose transport (iso10)
   D-mannose [extracellular] + H+ [extracellular] + 4.88407 Hexose transporter HXT9 [cytoplasm] => D-mannose [cytoplasm] + H+ [cytoplasm]
   Genes: HXT9

292. D-mannose transport (iso11)
   D-mannose [extracellular] + H+ [extracellular] + 4.88889 Hexose transporter HXT16 [cytoplasm] => D-mannose [cytoplasm] + H+ [cytoplasm]
   Genes: HXT16

293. D-mannose transport (iso12)
   D-mannose [extracellular] + H+ [extracellular] + 4.88174 Hexose transporter HXT17 [cytoplasm] => D-mannose [cytoplasm] + H+ [cytoplasm]
   Genes: HXT17

294. D-mannose transport (iso13)
   D-mannose [extracellular] + H+ [extracellular] + 4.87436 Hexose transporter HXT11 [cytoplasm] => D-mannose [cytoplasm] + H+ [cytoplasm]
   Genes: HXT11

295. L-methionine transport (iso1)
   H+ [extracellular] + L-methionine [extracellular] + 5.26566 Leu/Val/Ile amino-acid permease [cytoplasm] => H+ [cytoplasm] + L-methionine [cytoplasm]
   Genes: BAP2

296. L-methionine transport (iso2)
   H+ [extracellular] + L-methionine [extracellular] + 5.41344 General amino acid permease AGP1 [cytoplasm] => H+ [cytoplasm] + L-methionine [cytoplasm]
   Genes: AGP1

297. L-methionine transport (iso3)
   H+ [extracellular] + L-methionine [extracellular] + 5.23427 Valine amino-acid permease [cytoplasm] => H+ [cytoplasm] + L-methionine [cytoplasm]
   Genes: BAP3

298. L-methionine transport (iso4)
   H+ [extracellular] + L-methionine [extracellular] + 5.71857 High-affinity glutamine permease [cytoplasm] => H+ [cytoplasm] + L-methionine [cytoplasm]
   Genes: GNP1

299. L-methionine transport (iso5)
   H+ [extracellular] + L-methionine [extracellular] + 4.91228 High-affinity methionine permease [cytoplasm] => H+ [cytoplasm] + L-methionine [cytoplasm]
   Genes: MUP1

300. L-methionine transport (iso6)
   H+ [extracellular] + L-methionine [extracellular] + 4.71018 Low-affinity methionine permease [cytoplasm] => H+ [cytoplasm] + L-methionine [cytoplasm]
   Genes: MUP3

301. L-methionine transport (iso7)
   H+ [extracellular] + L-methionine [extracellular] + 5.10148 General amino-acid permease GAP1 [cytoplasm] => H+ [cytoplasm] + L-methionine [cytoplasm]
   Genes: GAP1

302. Sodium transport ATPase 5 (EC 3.6.3.7) (iso1)
   ATP [cytoplasm] + H2O [cytoplasm] + sodium [cytoplasm] + 0.934701 Sodium/potassium exporting P-type ATPase 5 [cytoplasm] => ADP [cytoplasm] + H+ [cytoplasm] + phosphate [cytoplasm] + sodium [extracellular]
   Genes: ENA5

303. Sodium transport ATPase 5 (EC 3.6.3.7) (iso2)
   ATP [cytoplasm] + H2O [cytoplasm] + sodium [cytoplasm] + 0.934864 Sodium/potassium exporting P-type ATPase 2 [cytoplasm] => ADP [cytoplasm] + H+ [cytoplasm] + phosphate [cytoplasm] + sodium [extracellular]
   Genes: ENA2

304. Sodium transport ATPase 5 (EC 3.6.3.7) (iso3)
   ATP [cytoplasm] + H2O [cytoplasm] + sodium [cytoplasm] + 0.935175 Sodium/potassium exporting P-type ATPase 1 [cytoplasm] => ADP [cytoplasm] + H+ [cytoplasm] + phosphate [cytoplasm] + sodium [extracellular]
   Genes: ENA1

305. sodium proton antiporter (iso1)
   H+ [extracellular] + sodium [cytoplasm] + 5.45051 Endosomal/prevacuolar sodium/hydrogen exchanger [cytoplasm] => H+ [cytoplasm] + sodium [extracellular]
   Genes: NHX1

306. sodium proton antiporter (iso2)
   H+ [extracellular] + sodium [cytoplasm] + 8.49798 Na(+)/H(+) antiporter [cytoplasm] => H+ [cytoplasm] + sodium [extracellular]
   Genes: NHA1

307. ammonia transport (iso1)
   ammonium [extracellular] + 0.233318 Ammonia transport outward protein 3 [cytoplasm] => ammonium [cytoplasm]
   Genes: ATO3
   Evidence: PMID 12966084

308. ammonia transport (iso2)
   ammonium [extracellular] + 0.42115 Ammonium transporter MEP1 [cytoplasm] => ammonium [cytoplasm]
   Genes: MEP1
   Evidence: PMID 12966084

309. ammonia transport (iso3)
   ammonium [extracellular] + 0.414926 Ammonium transporter MEP2 [cytoplasm] => ammonium [cytoplasm]
   Genes: MEP2
   Evidence: PMID 12966084

310. ammonia transport (iso4)
   ammonium [extracellular] + 0.417172 Ammonium transporter MEP3 [cytoplasm] => ammonium [cytoplasm]
   Genes: MEP3
   Evidence: PMID 12966084

311. L-phenylalanine transport (iso1)
   H+ [extracellular] + L-phenylalanine [extracellular] + 5.26566 Leu/Val/Ile amino-acid permease [cytoplasm] => H+ [cytoplasm] + L-phenylalanine [cytoplasm]
   Genes: BAP2

312. L-phenylalanine transport (iso2)
   H+ [extracellular] + L-phenylalanine [extracellular] + 5.41344 General amino acid permease AGP1 [cytoplasm] => H+ [cytoplasm] + L-phenylalanine [cytoplasm]
   Genes: AGP1

313. L-phenylalanine transport (iso3)
   H+ [extracellular] + L-phenylalanine [extracellular] + 5.23427 Valine amino-acid permease [cytoplasm] => H+ [cytoplasm] + L-phenylalanine [cytoplasm]
   Genes: BAP3

314. L-phenylalanine transport (iso4)
   H+ [extracellular] + L-phenylalanine [extracellular] + 5.10148 General amino-acid permease GAP1 [cytoplasm] => H+ [cytoplasm] + L-phenylalanine [cytoplasm]
   Genes: GAP1

315. L-phenylalanine transport (iso5)
   H+ [extracellular] + L-phenylalanine [extracellular] + 5.0819 Tryptophan permease [cytoplasm] => H+ [cytoplasm] + L-phenylalanine [cytoplasm]
   Genes: TAT2

316. phosphate transport (iso1)
   H+ [extracellular] + phosphate [extracellular] + 4.45392 Glycerophosphoinositol transporter 1 [cytoplasm] => H+ [cytoplasm] + phosphate [cytoplasm]
   Genes: GIT1

317. phosphate transport (iso2)
   H+ [extracellular] + phosphate [extracellular] + 5.00249 Inorganic phosphate transporter PHO84 [cytoplasm] => H+ [cytoplasm] + phosphate [cytoplasm]
   Genes: PHO84

318. L-proline transport (iso1)
   H+ [extracellular] + L-proline [extracellular] + 5.1115 Arginine permease CAN1 [cytoplasm] => H+ [cytoplasm] + L-proline [cytoplasm]
   Genes: CAN1

319. L-proline transport (iso2)
   H+ [extracellular] + L-proline [extracellular] + 5.10148 General amino-acid permease GAP1 [cytoplasm] => H+ [cytoplasm] + L-proline [cytoplasm]
   Genes: GAP1

320. L-proline transport (iso3)
   H+ [extracellular] + L-proline [extracellular] + 5.34483 Proline-specific permease [cytoplasm] => H+ [cytoplasm] + L-proline [cytoplasm]
   Genes: PUT4

321. ribose transporter (iso1)
   D-ribose [extracellular] + 0.487451 High-affinity hexose transporter HXT7 [cytoplasm] => D-ribose [cytoplasm]
   Genes: HXT7

322. ribose transporter (iso2)
   D-ribose [extracellular] + 0.496581 Low-affinity glucose transporter HXT4 [cytoplasm] => D-ribose [cytoplasm]
   Genes: HXT4

323. L-serine transport (iso1)
   H+ [extracellular] + L-serine [extracellular] + 5.41344 General amino acid permease AGP1 [cytoplasm] => H+ [cytoplasm] + L-serine [cytoplasm]
   Genes: AGP1

324. L-serine transport (iso2)
   H+ [extracellular] + L-serine [extracellular] + 4.05828 Membrane protein TMS1 [cytoplasm] => H+ [cytoplasm] + L-serine [cytoplasm]
   Genes: TMS1

325. L-serine transport (iso3)
   H+ [extracellular] + L-serine [extracellular] + 5.71857 High-affinity glutamine permease [cytoplasm] => H+ [cytoplasm] + L-serine [cytoplasm]
   Genes: GNP1

326. L-serine transport (iso4)
   H+ [extracellular] + L-serine [extracellular] + 4.74375 General amino acid permease AGP3 [cytoplasm] => H+ [cytoplasm] + L-serine [cytoplasm]
   Genes: AGP3

327. L-serine transport (iso5)
   H+ [extracellular] + L-serine [extracellular] + 5.10148 General amino-acid permease GAP1 [cytoplasm] => H+ [cytoplasm] + L-serine [cytoplasm]
   Genes: GAP1

328. L-serine transport (iso6)
   H+ [extracellular] + L-serine [extracellular] + 5.29114 Dicarboxylic amino acid permease [cytoplasm] => H+ [cytoplasm] + L-serine [cytoplasm]
   Genes: DIP5

329. sulfate uniport (iso1)
   sulphate [extracellular] + 0.74554 Sulfate permease 1 [cytoplasm] => sulphate [cytoplasm]
   Genes: SUL1

330. sulfate uniport (iso2)
   sulphate [extracellular] + 0.774289 Sulfate permease 2 [cytoplasm] => sulphate [cytoplasm]
   Genes: SUL2

331. thiamine transport (iso1)
   H+ [extracellular] + thiamine [extracellular] + 5.19845 Thiamine transporter [cytoplasm] => H+ [cytoplasm] + thiamine [cytoplasm]
   Genes: THI7

332. thiamine transport (iso2)
   H+ [extracellular] + thiamine [extracellular] + 5.2209 Nicotinamide riboside transporter 1 [cytoplasm] => H+ [cytoplasm] + thiamine [cytoplasm]
   Genes: NRT1

333. thiamine transport (iso3)
   H+ [extracellular] + thiamine [extracellular] + 5.22036 Thiamine transporter THI72 [cytoplasm] => H+ [cytoplasm] + thiamine [cytoplasm]
   Genes: THI72

334. L-threonine transport (iso1)
   H+ [extracellular] + L-threonine [extracellular] + 5.41344 General amino acid permease AGP1 [cytoplasm] => H+ [cytoplasm] + L-threonine [cytoplasm]
   Genes: AGP1
   Evidence: PMID 9489675

335. L-threonine transport (iso2)
   H+ [extracellular] + L-threonine [extracellular] + 5.71857 High-affinity glutamine permease [cytoplasm] => H+ [cytoplasm] + L-threonine [cytoplasm]
   Genes: GNP1
   Evidence: PMID 9489675

336. L-threonine transport (iso3)
   H+ [extracellular] + L-threonine [extracellular] + 5.10148 General amino-acid permease GAP1 [cytoplasm] => H+ [cytoplasm] + L-threonine [cytoplasm]
   Genes: GAP1
   Evidence: PMID 9489675

337. L-tryptophan transport (iso1)
   H+ [extracellular] + L-tryptophan [extracellular] + 5.26566 Leu/Val/Ile amino-acid permease [cytoplasm] => H+ [cytoplasm] + L-tryptophan [cytoplasm]
   Genes: BAP2
   Evidence: PMID 9573211

338. L-tryptophan transport (iso2)
   H+ [extracellular] + L-tryptophan [extracellular] + 5.3425 Valine/tyrosine/tryptophan amino-acid permease 1 [cytoplasm] => H+ [cytoplasm] + L-tryptophan [cytoplasm]
   Genes: TAT1
   Evidence: PMID 9573211

339. L-tryptophan transport (iso3)
   H+ [extracellular] + L-tryptophan [extracellular] + 5.23427 Valine amino-acid permease [cytoplasm] => H+ [cytoplasm] + L-tryptophan [cytoplasm]
   Genes: BAP3
   Evidence: PMID 9573211

340. L-tryptophan transport (iso4)
   H+ [extracellular] + L-tryptophan [extracellular] + 5.10148 General amino-acid permease GAP1 [cytoplasm] => H+ [cytoplasm] + L-tryptophan [cytoplasm]
   Genes: GAP1
   Evidence: PMID 9573211

341. L-tryptophan transport (iso5)
   H+ [extracellular] + L-tryptophan [extracellular] + 5.0819 Tryptophan permease [cytoplasm] => H+ [cytoplasm] + L-tryptophan [cytoplasm]
   Genes: TAT2
   Evidence: PMID 9573211

342. L-tyrosine transport (iso1)
   H+ [extracellular] + L-tyrosine [extracellular] + 5.26566 Leu/Val/Ile amino-acid permease [cytoplasm] => H+ [cytoplasm] + L-tyrosine [cytoplasm]
   Genes: BAP2

343. L-tyrosine transport (iso2)
   H+ [extracellular] + L-tyrosine [extracellular] + 5.3425 Valine/tyrosine/tryptophan amino-acid permease 1 [cytoplasm] => H+ [cytoplasm] + L-tyrosine [cytoplasm]
   Genes: TAT1

344. L-tyrosine transport (iso3)
   H+ [extracellular] + L-tyrosine [extracellular] + 5.41344 General amino acid permease AGP1 [cytoplasm] => H+ [cytoplasm] + L-tyrosine [cytoplasm]
   Genes: AGP1

345. L-tyrosine transport (iso4)
   H+ [extracellular] + L-tyrosine [extracellular] + 5.23427 Valine amino-acid permease [cytoplasm] => H+ [cytoplasm] + L-tyrosine [cytoplasm]
   Genes: BAP3

346. L-tyrosine transport (iso5)
   H+ [extracellular] + L-tyrosine [extracellular] + 5.10148 General amino-acid permease GAP1 [cytoplasm] => H+ [cytoplasm] + L-tyrosine [cytoplasm]
   Genes: GAP1

347. L-tyrosine transport (iso6)
   H+ [extracellular] + L-tyrosine [extracellular] + 5.0819 Tryptophan permease [cytoplasm] => H+ [cytoplasm] + L-tyrosine [cytoplasm]
   Genes: TAT2

348. L-valine transport (iso1)
   H+ [extracellular] + L-valine [extracellular] + 5.26566 Leu/Val/Ile amino-acid permease [cytoplasm] => H+ [cytoplasm] + L-valine [cytoplasm]
   Genes: BAP2

349. L-valine transport (iso2)
   H+ [extracellular] + L-valine [extracellular] + 5.3425 Valine/tyrosine/tryptophan amino-acid permease 1 [cytoplasm] => H+ [cytoplasm] + L-valine [cytoplasm]
   Genes: TAT1

350. L-valine transport (iso3)
   H+ [extracellular] + L-valine [extracellular] + 5.41344 General amino acid permease AGP1 [cytoplasm] => H+ [cytoplasm] + L-valine [cytoplasm]
   Genes: AGP1

351. L-valine transport (iso4)
   H+ [extracellular] + L-valine [extracellular] + 5.23427 Valine amino-acid permease [cytoplasm] => H+ [cytoplasm] + L-valine [cytoplasm]
   Genes: BAP3

352. L-valine transport (iso5)
   H+ [extracellular] + L-valine [extracellular] + 5.10148 General amino-acid permease GAP1 [cytoplasm] => H+ [cytoplasm] + L-valine [cytoplasm]
   Genes: GAP1

353. Zn(2+) transport (iso1)
   H+ [extracellular] + Zn(2+) [extracellular] + 3.23092 High-affinity zinc transporter ZRT1 [cytoplasm] => H+ [cytoplasm] + Zn(2+) [cytoplasm]
   Genes: ZRT1

354. Zn(2+) transport (iso2)
   H+ [extracellular] + Zn(2+) [extracellular] + 3.60241 Low-affinity zinc transporter ZRT2 [cytoplasm] => H+ [cytoplasm] + Zn(2+) [cytoplasm]
   Genes: ZRT2

355. Gly-Met transport via proton symport (iso1)
   H+ [extracellular] + Gly-Met [extracellular] + 4.72805 Allantoate permease [cytoplasm] => H+ [cytoplasm] + Gly-Met [cytoplasm]
   Genes: DAL5

356. Gly-Met transport via proton symport (iso2)
   H+ [extracellular] + Gly-Met [extracellular] + 5.28702 Peptide transporter PTR2 [cytoplasm] => H+ [cytoplasm] + Gly-Met [cytoplasm]
   Genes: PTR2

357. ala-L-asp-L transport via proton symport (iso1)
   H+ [extracellular] + Ala-Asp [extracellular] + 4.72805 Allantoate permease [cytoplasm] => H+ [cytoplasm] + Ala-Asp [cytoplasm]
   Genes: DAL5

358. ala-L-asp-L transport via proton symport (iso2)
   H+ [extracellular] + Ala-Asp [extracellular] + 5.28702 Peptide transporter PTR2 [cytoplasm] => H+ [cytoplasm] + Ala-Asp [cytoplasm]
   Genes: PTR2

359. Ala-Gln transport via proton symport (iso1)
   H+ [extracellular] + Ala-Gln [extracellular] + 4.72805 Allantoate permease [cytoplasm] => H+ [cytoplasm] + Ala-Gln [cytoplasm]
   Genes: DAL5

360. Ala-Gln transport via proton symport (iso2)
   H+ [extracellular] + Ala-Gln [extracellular] + 5.28702 Peptide transporter PTR2 [cytoplasm] => H+ [cytoplasm] + Ala-Gln [cytoplasm]
   Genes: PTR2

361. Ala-Thr transport via proton symport (extracellular to cytosol) (iso1)
   H+ [extracellular] + Ala-Thr [extracellular] + 4.72805 Allantoate permease [cytoplasm] => H+ [cytoplasm] + Ala-Thr [cytoplasm]
   Genes: DAL5

362. Ala-Thr transport via proton symport (extracellular to cytosol) (iso2)
   H+ [extracellular] + Ala-Thr [extracellular] + 5.28702 Peptide transporter PTR2 [cytoplasm] => H+ [cytoplasm] + Ala-Thr [cytoplasm]
   Genes: PTR2

363. Gly-Asn transport via proton symport (extracellular to cytosol) (iso1)
   H+ [extracellular] + Gly-Asn [extracellular] + 4.72805 Allantoate permease [cytoplasm] => H+ [cytoplasm] + Gly-Asn [cytoplasm]
   Genes: DAL5

364. Gly-Asn transport via proton symport (extracellular to cytosol) (iso2)
   H+ [extracellular] + Gly-Asn [extracellular] + 5.28702 Peptide transporter PTR2 [cytoplasm] => H+ [cytoplasm] + Gly-Asn [cytoplasm]
   Genes: PTR2

365. L-alanyl-L-glutamate transport in via proton symport (iso1)
   H+ [extracellular] + Ala-Glu [extracellular] + 4.72805 Allantoate permease [cytoplasm] => H+ [cytoplasm] + Ala-Glu [cytoplasm]
   Genes: DAL5

366. L-alanyl-L-glutamate transport in via proton symport (iso2)
   H+ [extracellular] + Ala-Glu [extracellular] + 5.28702 Peptide transporter PTR2 [cytoplasm] => H+ [cytoplasm] + Ala-Glu [cytoplasm]
   Genes: PTR2

367. Gly-Gln transport via proton symport (iso1)
   H+ [extracellular] + Gly-Gln [extracellular] + 4.72805 Allantoate permease [cytoplasm] => H+ [cytoplasm] + Gly-Gln [cytoplasm]
   Genes: DAL5

368. Gly-Gln transport via proton symport (iso2)
   H+ [extracellular] + Gly-Gln [extracellular] + 5.28702 Peptide transporter PTR2 [cytoplasm] => H+ [cytoplasm] + Gly-Gln [cytoplasm]
   Genes: PTR2

369. Ala-His transport via proton symport (iso1)
   H+ [extracellular] + Ala-His [extracellular] + 4.72805 Allantoate permease [cytoplasm] => H+ [cytoplasm] + Ala-His [cytoplasm]
   Genes: DAL5

370. Ala-His transport via proton symport (iso2)
   H+ [extracellular] + Ala-His [extracellular] + 5.28702 Peptide transporter PTR2 [cytoplasm] => H+ [cytoplasm] + Ala-His [cytoplasm]
   Genes: PTR2

371. Gly-Glu transport via proton symport (extracellular to cytosol) (iso1)
   H+ [extracellular] + Gly-Glu [extracellular] + 4.72805 Allantoate permease [cytoplasm] => H+ [cytoplasm] + Gly-Glu [cytoplasm]
   Genes: DAL5

372. Gly-Glu transport via proton symport (extracellular to cytosol) (iso2)
   H+ [extracellular] + Gly-Glu [extracellular] + 5.28702 Peptide transporter PTR2 [cytoplasm] => H+ [cytoplasm] + Gly-Glu [cytoplasm]
   Genes: PTR2

373. Met-Ala transport via proton symport (extracellular to cytosol) (iso1)
   H+ [extracellular] + Met-Ala [extracellular] + 4.72805 Allantoate permease [cytoplasm] => H+ [cytoplasm] + Met-Ala [cytoplasm]
   Genes: DAL5

374. Met-Ala transport via proton symport (extracellular to cytosol) (iso2)
   H+ [extracellular] + Met-Ala [extracellular] + 5.28702 Peptide transporter PTR2 [cytoplasm] => H+ [cytoplasm] + Met-Ala [cytoplasm]
   Genes: PTR2

375. Ala-Leu transport via proton symport (extracellular to cytosol) (iso1)
   H+ [extracellular] + Ala-Leu [extracellular] + 4.72805 Allantoate permease [cytoplasm] => H+ [cytoplasm] + Ala-Leu [cytoplasm]
   Genes: DAL5

376. Ala-Leu transport via proton symport (extracellular to cytosol) (iso2)
   H+ [extracellular] + Ala-Leu [extracellular] + 5.28702 Peptide transporter PTR2 [cytoplasm] => H+ [cytoplasm] + Ala-Leu [cytoplasm]
   Genes: PTR2

377. ethyl propionate transport (iso1)
   ethyl propionate [cytoplasm] + 0.539052 Carboxylic acid transporter protein homolog [cytoplasm] => ethyl propionate [extracellular]
   Genes: JEN1

378. ethyl propionate transport (iso2)
   ethyl propionate [cytoplasm] + 0.50735 Probable transporter AQR1 [cytoplasm] => ethyl propionate [extracellular]
   Genes: AQR1

379. phosphate transport (sodium symport) (iso1)
   phosphate [extracellular] + sodium [extracellular] + 0.486822 Phosphate permease PHO89 [cytoplasm] => phosphate [cytoplasm] + sodium [cytoplasm]
   Genes: PHO89

380. phosphate transport (sodium symport) (iso2)
   phosphate [extracellular] + sodium [extracellular] + 0.796737 Inorganic phosphate transporter PHO87 [cytoplasm] => phosphate [cytoplasm] + sodium [cytoplasm]
   Genes: PHO87

381. phosphate transport (sodium symport) (iso3)
   phosphate [extracellular] + sodium [extracellular] + 0.759044 Low-affinity phosphate transporter PHO90 [cytoplasm] => phosphate [cytoplasm] + sodium [cytoplasm]
   Genes: PHO90

382. water diffusion (iso1) (rev)
   H2O [cytoplasm] + 0.000661383 Aquaporin-like protein 2 [cytoplasm] => H2O [extracellular]
   Genes: AQY2
   Evidence: PMID 9765289

383. water diffusion (iso2) (rev)
   H2O [cytoplasm] + 0.0012709 Aquaporin-1 [cytoplasm] => H2O [extracellular]
   Genes: AQY1
   Evidence: PMID 9765289

384. sodium proton antiporter (iso1) (rev)
   H+ [cytoplasm] + sodium [extracellular] + 5.45051 Endosomal/prevacuolar sodium/hydrogen exchanger [cytoplasm] => H+ [extracellular] + sodium [cytoplasm]
   Genes: NHX1

385. sodium proton antiporter (iso2) (rev)
   H+ [cytoplasm] + sodium [extracellular] + 8.49798 Na(+)/H(+) antiporter [cytoplasm] => H+ [extracellular] + sodium [cytoplasm]
   Genes: NHA1

386. ammonia transport (iso1) (rev)
   ammonium [cytoplasm] + 0.233318 Ammonia transport outward protein 3 [cytoplasm] => ammonium [extracellular]
   Genes: ATO3
   Evidence: PMID 12966084

387. ammonia transport (iso2) (rev)
   ammonium [cytoplasm] + 0.42115 Ammonium transporter MEP1 [cytoplasm] => ammonium [extracellular]
   Genes: MEP1
   Evidence: PMID 12966084

388. ammonia transport (iso3) (rev)
   ammonium [cytoplasm] + 0.414926 Ammonium transporter MEP2 [cytoplasm] => ammonium [extracellular]
   Genes: MEP2
   Evidence: PMID 12966084

389. ammonia transport (iso4) (rev)
   ammonium [cytoplasm] + 0.417172 Ammonium transporter MEP3 [cytoplasm] => ammonium [extracellular]
   Genes: MEP3
   Evidence: PMID 12966084

390. phosphate transport (sodium symport) (iso1) (rev)
   phosphate [cytoplasm] + sodium [cytoplasm] + 0.486822 Phosphate permease PHO89 [cytoplasm] => phosphate [extracellular] + sodium [extracellular]
   Genes: PHO89

391. phosphate transport (sodium symport) (iso2) (rev)
   phosphate [cytoplasm] + sodium [cytoplasm] + 0.796737 Inorganic phosphate transporter PHO87 [cytoplasm] => phosphate [extracellular] + sodium [extracellular]
   Genes: PHO87

392. phosphate transport (sodium symport) (iso3) (rev)
   phosphate [cytoplasm] + sodium [cytoplasm] + 0.759044 Low-affinity phosphate transporter PHO90 [cytoplasm] => phosphate [extracellular] + sodium [extracellular]
   Genes: PHO90

393. acetate transport
   acetate [cytoplasm] + 0.238741 Accumulation of dyads protein 2 [cytoplasm] => acetate [extracellular]
   Genes: ADY2
   Evidence: PMID 14968426

394. acetate transport (rev)
   acetate [extracellular] + 0.238741 Accumulation of dyads protein 2 [cytoplasm] => acetate [cytoplasm]
   Genes: ADY2
   Evidence: PMID 14968426

395. butyrate (n-C4:0) transport
   butyrate [extracellular] + 0.50735 Probable transporter AQR1 [cytoplasm] => butyrate [cytoplasm]
   Genes: AQR1

396. butyrate (n-C4:0) transport (rev)
   butyrate [cytoplasm] + 0.50735 Probable transporter AQR1 [cytoplasm] => butyrate [extracellular]
   Genes: AQR1

397. choline transport
   choline [extracellular] + H+ [extracellular] + 4.82176 Choline transporter [cytoplasm] => choline [cytoplasm] + H+ [cytoplasm]
   Genes: HNM1

398. Protein PNS1 (pH nine-sensitive protein 1)
   choline [cytoplasm] + 0.468151 Protein PNS1 [cytoplasm] => choline [extracellular]
   Genes: PNS1

399. Protein PNS1 (pH nine-sensitive protein 1) (rev)
   choline [extracellular] + 0.468151 Protein PNS1 [cytoplasm] => choline [cytoplasm]
   Genes: PNS1

400. L-carnitine transport
   (R)-carnitine [extracellular] + 0.522626 General amino acid permease AGP2 [cytoplasm] => (R)-carnitine [cytoplasm]
   Genes: AGP2

401. L-carnitine transport (rev)
   (R)-carnitine [cytoplasm] + 0.522626 General amino acid permease AGP2 [cytoplasm] => (R)-carnitine [extracellular]
   Genes: AGP2

402. laurate (n-C12:0) transport
   laurate [extracellular] + 0.599386 Very long-chain fatty acid transport protein [cytoplasm] => laurate [cytoplasm]
   Genes: FAT1

403. laurate (n-C12:0) transport (rev)
   laurate [cytoplasm] + 0.599386 Very long-chain fatty acid transport protein [cytoplasm] => laurate [extracellular]
   Genes: FAT1

404. ethanolamine transport
   ethanolamine [extracellular] + 0.482176 Choline transporter [cytoplasm] => ethanolamine [cytoplasm]
   Genes: HNM1
   Evidence: PMID 15201274